2702.521 (emmamglass/bacterialvaginosis_interactions): Pentose phosphate pathway
Organism: Gardnerella vaginalis
14 reactions and 20 genes.
The model file names no subsystems; reactions are grouped by the subsystem or pathway that their identifiers have in BiGG, VMH, KEGG or MetaCyc, so a group may be only a fragment of its pathway.
Gene identifiers with a prefix, such as gvg:HMPREF0421_21326, appear to be sequence matches in KEGG and can belong to other species.

1. 6-phosphoglucose dehydrogenase, EC 1.1.1.49
   NADP + beta-D-Glucose 6-phosphate ⇌ 6-phospho-D-glucono-1-5-lactone + NADPH + H+  (cytosol)
   Genes: gvg:HMPREF0421_21326

2. 6-Phosphogluconolactonase, EC 3.1.1.31
   H2O + 6-phospho-D-glucono-1-5-lactone ⇌ 6-Phospho-D-gluconate + H+  (cytosol)
   Genes: gvg:HMPREF0421_21328

3. Phosphogluconate Dehydrogenase (Decarboxylating), EC 1.1.1.351, 1.1.1.44
   NADP + 6-Phospho-D-gluconate ⇌ NADPH + CO2 + D-Ribulose5-phosphate  (cytosol)
   Genes: gvg:HMPREF0421_21329 or gvg:HMPREF0421_20299 or snu:SPNA45_01674

4. 5-phosphoribose isomerase, EC 5.3.1.6
   ribose-5-phosphate ⇌ D-Ribulose5-phosphate  (cytosol)
   Genes: gvh:HMPREF9231_1170

5. Erythrose-4-Phosphate Epimerase, EC 5.1.3.1
   D-Ribulose5-phosphate ⇌ D-Xylulose5-phosphate  (cytosol)
   Genes: gvh:HMPREF9231_0758

6. D-Xylulose 5-Phosphate D-Glyceraldehyde-3-Phosphate-Lyase (Adding Phosphate; Acetyl-Phosphate-Forming), EC 4.1.2.22, 4.1.2.9
   D-Xylulose5-phosphate + Phosphate → H2O + Glyceraldehyde3-phosphate + Acetylphosphate  (cytosol)
   Genes: gvg:HMPREF0421_20576

7. Transaldolase, EC 2.2.1.2
   Glyceraldehyde3-phosphate + Sedoheptulose7-phosphate ⇌ D-fructose-6-phosphate + D-Erythrose4-phosphate  (cytosol)
   Genes: gvg:HMPREF0421_20790

8. D-Fructose 6-phosphate:D-glyceraldehyde-3-phosphate glycolaldehyde transferase, EC 2.2.1.1
   D-Xylulose5-phosphate + D-Erythrose4-phosphate ⇌ Glyceraldehyde3-phosphate + 6-O-phosphonato-beta-D-fructofuranose  (cytosol)
   Genes: apv:Apar_0129 or gva:HMPREF0424_0902

9. Transketolase, EC 2.2.1.1
   D-Xylulose5-phosphate + alpha-D-Ribose 5-phosphate ⇌ Glyceraldehyde3-phosphate + Sedoheptulose7-phosphate  (cytosol)
   Genes: apv:Apar_0129 or gva:HMPREF0424_0902

10. Gluconokinase, EC 2.7.1.12
   GLCN + ATP ⇌ ADP + H+ + 6-Phospho-D-gluconate  (cytosol)
   Genes: gvg:HMPREF0421_20297

11. Phosphoglucomutase, EC 5.4.2.2, 5.4.2.7
   Ribose 1-phosphate ⇌ alpha-D-Ribose 5-phosphate  (cytosol)
   Genes: gva:HMPREF0424_0298 or stur:STURON_00823

12. Ribokinase, EC 2.7.1.15
   ATP + D-Ribose ⇌ ADP + H+ + ribose-5-phosphate  (cytosol)
   Genes: acac:EYQ97_09265 or phau:PH4a_17015 or gvh:HMPREF9231_0377 or hbo:Hbor_09670

13. 5-phosphoribose pyrophosphorylase, EC 2.7.6.1
   ATP + ribose-5-phosphate ⇌ AMP + H+ + PRPP  (cytosol)
   Genes: gvh:HMPREF9231_0708 or gvh:HMPREF9231_0378

14. Deoxyribokinase, EC 2.7.1.15
   deoxyribose-5-phosphate + ADP + H+ ⇌ Thyminose + ATP  (cytosol)
   Genes: acac:EYQ97_09265 or phau:PH4a_17015 or gvh:HMPREF9231_0377 or hbo:Hbor_09670

Genes: gvg:HMPREF0421_20790, gvg:HMPREF0421_21326, gva:HMPREF0424_0298, stur:STURON_00823, acac:EYQ97_09265, phau:PH4a_17015, gvh:HMPREF9231_0377, hbo:Hbor_09670, gvh:HMPREF9231_1170, gvg:HMPREF0421_20576, gvh:HMPREF9231_0708, gvh:HMPREF9231_0378, gvg:HMPREF0421_21328, gvh:HMPREF9231_0758, apv:Apar_0129, gva:HMPREF0424_0902, gvg:HMPREF0421_21329, gvg:HMPREF0421_20299, snu:SPNA45_01674, gvg:HMPREF0421_20297